One subsystem of Enterobacter-Hormaechei (paromita98/RECONSTRUCTION-OF-GENOME-SCALE-METABOLIC-MODEL), a genome-scale metabolic model of Enterobacter hormaechei: 5 reactions and 3 genes.

1. S-Adenosyl-L-methionine:L-homocysteine S-methyltransferase, EC 2.1.1.10
   S-Adenosyl-L-methionine + Homocysteine -> H+ + L-Methionine + S-Adenosyl-homocysteine  (cytosol)
   Genes: NZ_CP035385_1_949855_950760

2. 5-Methyltetrahydrofolate:L-homocysteine S-methyltransferase, EC 2.1.1.13
   Homocysteine + 5-Methyltetrahydrofolate -> L-Methionine + Tetrahydrofolate  (cytosol)
   Genes: NZ_CP035385_1_287773_291315

3. Trimethylaminoacetate:L-homosysteine S-methyltransferase, EC 2.1.1.5
   Homocysteine + BET -> L-Methionine + Dimethylglycine  (cytosol)

4. S-methylmethionine homocysteine transmethylase, EC 2.1.1.10
   S-Methyl-L-methionine + Homocysteine -> H+ + 2 L-Methionine  (cytosol)
   Genes: NZ_CP035385_1_949855_950760

5. 5-methyltetrahydropteroyltri-L-glutamate:L-selenohomocysteine Se-methyltransferase, EC 2.1.1.14
   5-Methyltetrahydropteroyltri-L-glutamate + Selenohomocysteine <-> Tetrahydropteroyltri-L-glutamate + Selenomethionine  (cytosol)
   Genes: NZ_CP035385_1_204915_207173 or NZ_CP035385_1_287773_291315

Genes: NZ_CP035385_1_949855_950760, NZ_CP035385_1_287773_291315, NZ_CP035385_1_204915_207173

Subsystem: L-methionine salvage from L-homocysteine